ArabidopsisCoreModel (emilpaulitz/PCM): starch synthesis
Organism: Arabidopsis thaliana
34 reactions and 14 genes.

1. G6P isomerase (No1) (PGI_hNo1)
   D-Fructose 6-phosphate [chloroplast] + 1.0979e-06 prot_Q8H103 [cytosol] -> D-Glucose 6-phosphate [chloroplast]
   Genes: PGI1 [AT4G24620]

2. Phosphoglucomutase (arm) (arm_PGM_h)
   D-Glucose 6-phosphate -> pmet_PGM  (chloroplast)
   Genes: PGM3 [AT1G23190] or PGM2 [AT1G70730] or PGM [AT5G51820]

3. Phosphoglucomutase (No1) (PGM_hNo1)
   pmet_PGM [chloroplast] + 6.9793e-07 prot_O49299 [cytosol] -> D-Glucose 1-phosphate [chloroplast]
   Genes: PGM3 [AT1G23190]

4. G1P adenylyltransferase (arm) (arm_AGPase_h)
   ATP + D-Glucose 1-phosphate -> pmet_AGPase  (chloroplast)
   Genes: (APL1 [AT5G19220] and ADG1 [AT5G48300]) or (APL2 [AT1G27680] and ADG1 [AT5G48300]) or (APL3 [AT4G39210] and ADG1 [AT5G48300]) or (APL4 [AT2G21590] and ADG1 [AT5G48300]) or (APL1 [AT5G19220] and APS2 [AT1G05610]) or (APL2 [AT1G27680] and APS2 [AT1G05610]) or (APL3 [AT4G39210] and APS2 [AT1G05610]) or (APL4 [AT2G21590] and APS2 [AT1G05610])

5. G1P adenylyltransferase (No1) (AGPase_hNo1)
   pmet_AGPase [chloroplast] + 1.3617e-06 prot_P55228 [cytosol] + 1.3617e-06 prot_P55229 [cytosol] -> ADP-Glucose [chloroplast] + Diphosphate [chloroplast]
   Genes: APL1 [AT5G19220] and ADG1 [AT5G48300]

6. starch synthase (arm) (arm_StS_h1)
   H2O + ADP-Glucose -> pmet_StS  (chloroplast)
   Genes: SS1 [AT5G24300] or SS2 [AT3G01180] or SS3 [AT1G11720] or SS4 [AT4G18240]

7. starch synthase (No1) (StS_h1No1)
   pmet_StS [chloroplast] + 8.3417e-07 prot_Q9FNF2 [cytosol] -> H+ [chloroplast] + ADP [chloroplast] + Starch, X+1 glucose units [chloroplast]
   Genes: SS1 [AT5G24300]

8. starch synthase (arm) (arm_StS_h2)
   ADP-Glucose + Starch, X+1 glucose units -> pmet_StS  (chloroplast)
   Genes: SS1 [AT5G24300] or SS2 [AT3G01180] or SS3 [AT1G11720] or SS4 [AT4G18240]

9. starch synthase (No1) (StS_h2No1)
   8.3417e-07 prot_Q9FNF2 [cytosol] + pmet_StS [chloroplast] -> H+ [chloroplast] + ADP [chloroplast] + Starch, X+2 glucose units [chloroplast]
   Genes: SS1 [AT5G24300]

10. starch synthase (arm) (arm_StS_h3)
   ADP-Glucose + Starch, X+2 glucose units -> pmet_StS  (chloroplast)
   Genes: SS1 [AT5G24300] or SS2 [AT3G01180] or SS3 [AT1G11720] or SS4 [AT4G18240]

11. starch synthase (No1) (StS_h3No1)
   8.3417e-07 prot_Q9FNF2 [cytosol] + pmet_StS [chloroplast] -> H+ [chloroplast] + ADP [chloroplast] + Starch, X+3 glucose units [chloroplast]
   Genes: SS1 [AT5G24300]

12. starch synthase (No2) (StS_h3No2)
   8.3417e-07 prot_Q9MAC8 [cytosol] + pmet_StS [chloroplast] -> H+ [chloroplast] + ADP [chloroplast] + Starch, X+3 glucose units [chloroplast]
   Genes: SS2 [AT3G01180]

13. starch synthase (No3) (StS_h3No3)
   8.3417e-07 prot_F4IAG2 [cytosol] + pmet_StS [chloroplast] -> H+ [chloroplast] + ADP [chloroplast] + Starch, X+3 glucose units [chloroplast]
   Genes: SS3 [AT1G11720]

14. starch synthase (No4) (StS_h3No4)
   8.3417e-07 prot_Q0WVX5 [cytosol] + pmet_StS [chloroplast] -> H+ [chloroplast] + ADP [chloroplast] + Starch, X+3 glucose units [chloroplast]
   Genes: SS4 [AT4G18240]

15. starch synthase (No2) (StS_h2No2)
   8.3417e-07 prot_Q9MAC8 [cytosol] + pmet_StS [chloroplast] -> H+ [chloroplast] + ADP [chloroplast] + Starch, X+2 glucose units [chloroplast]
   Genes: SS2 [AT3G01180]

16. starch synthase (No3) (StS_h2No3)
   8.3417e-07 prot_F4IAG2 [cytosol] + pmet_StS [chloroplast] -> H+ [chloroplast] + ADP [chloroplast] + Starch, X+2 glucose units [chloroplast]
   Genes: SS3 [AT1G11720]

17. starch synthase (No4) (StS_h2No4)
   8.3417e-07 prot_Q0WVX5 [cytosol] + pmet_StS [chloroplast] -> H+ [chloroplast] + ADP [chloroplast] + Starch, X+2 glucose units [chloroplast]
   Genes: SS4 [AT4G18240]

18. starch synthase (No2) (StS_h1No2)
   pmet_StS [chloroplast] + 8.3417e-07 prot_Q9MAC8 [cytosol] -> H+ [chloroplast] + ADP [chloroplast] + Starch, X+1 glucose units [chloroplast]
   Genes: SS2 [AT3G01180]

19. starch synthase (No3) (StS_h1No3)
   pmet_StS [chloroplast] + 8.3417e-07 prot_F4IAG2 [cytosol] -> H+ [chloroplast] + ADP [chloroplast] + Starch, X+1 glucose units [chloroplast]
   Genes: SS3 [AT1G11720]

20. starch synthase (No4) (StS_h1No4)
   pmet_StS [chloroplast] + 8.3417e-07 prot_Q0WVX5 [cytosol] -> H+ [chloroplast] + ADP [chloroplast] + Starch, X+1 glucose units [chloroplast]
   Genes: SS4 [AT4G18240]

21. G1P adenylyltransferase (No2) (AGPase_hNo2)
   pmet_AGPase [chloroplast] + 1.3617e-06 prot_P55228 [cytosol] + 1.3617e-06 prot_P55230 [cytosol] -> ADP-Glucose [chloroplast] + Diphosphate [chloroplast]
   Genes: APL2 [AT1G27680] and ADG1 [AT5G48300]

22. G1P adenylyltransferase (No3) (AGPase_hNo3)
   pmet_AGPase [chloroplast] + 1.3617e-06 prot_P55228 [cytosol] + 1.3617e-06 prot_P55231 [cytosol] -> ADP-Glucose [chloroplast] + Diphosphate [chloroplast]
   Genes: APL3 [AT4G39210] and ADG1 [AT5G48300]

23. G1P adenylyltransferase (No4) (AGPase_hNo4)
   pmet_AGPase [chloroplast] + 1.3617e-06 prot_P55228 [cytosol] + 1.3617e-06 prot_Q9SIK1 [cytosol] -> ADP-Glucose [chloroplast] + Diphosphate [chloroplast]
   Genes: APL4 [AT2G21590] and ADG1 [AT5G48300]

24. G1P adenylyltransferase (No5) (AGPase_hNo5)
   pmet_AGPase [chloroplast] + 1.3617e-06 prot_P55229 [cytosol] + 1.3617e-06 prot_F4I8U2 [cytosol] -> ADP-Glucose [chloroplast] + Diphosphate [chloroplast]
   Genes: APL1 [AT5G19220] and APS2 [AT1G05610]

25. G1P adenylyltransferase (No6) (AGPase_hNo6)
   pmet_AGPase [chloroplast] + 1.3617e-06 prot_P55230 [cytosol] + 1.3617e-06 prot_F4I8U2 [cytosol] -> ADP-Glucose [chloroplast] + Diphosphate [chloroplast]
   Genes: APL2 [AT1G27680] and APS2 [AT1G05610]

26. G1P adenylyltransferase (No7) (AGPase_hNo7)
   pmet_AGPase [chloroplast] + 1.3617e-06 prot_P55231 [cytosol] + 1.3617e-06 prot_F4I8U2 [cytosol] -> ADP-Glucose [chloroplast] + Diphosphate [chloroplast]
   Genes: APL3 [AT4G39210] and APS2 [AT1G05610]

27. G1P adenylyltransferase (No8) (AGPase_hNo8)
   pmet_AGPase [chloroplast] + 1.3617e-06 prot_Q9SIK1 [cytosol] + 1.3617e-06 prot_F4I8U2 [cytosol] -> ADP-Glucose [chloroplast] + Diphosphate [chloroplast]
   Genes: APL4 [AT2G21590] and APS2 [AT1G05610]

28. Phosphoglucomutase (reversible) (arm) (arm_PGM_h_REV)
   D-Glucose 1-phosphate -> pmet_PGM_h_REV  (chloroplast)
   Genes: PGM3 [AT1G23190] or PGM2 [AT1G70730] or PGM [AT5G51820]

29. Phosphoglucomutase (reversible) (No1) (PGM_h_REVNo1)
   6.9793e-07 prot_O49299 [cytosol] + pmet_PGM_h_REV [chloroplast] -> D-Glucose 6-phosphate [chloroplast]
   Genes: PGM3 [AT1G23190]

30. G6P isomerase (reversible) (No1) (PGI_h_REVNo1)
   D-Glucose 6-phosphate [chloroplast] + 1.0979e-06 prot_Q8H103 [cytosol] -> D-Fructose 6-phosphate [chloroplast]
   Genes: PGI1 [AT4G24620]

31. Phosphoglucomutase (reversible) (No2) (PGM_h_REVNo2)
   6.9793e-07 prot_Q9SGC1 [cytosol] + pmet_PGM_h_REV [chloroplast] -> D-Glucose 6-phosphate [chloroplast]
   Genes: PGM2 [AT1G70730]

32. Phosphoglucomutase (reversible) (No3) (PGM_h_REVNo3)
   6.9793e-07 prot_Q9SCY0 [cytosol] + pmet_PGM_h_REV [chloroplast] -> D-Glucose 6-phosphate [chloroplast]
   Genes: PGM [AT5G51820]

33. Phosphoglucomutase (No2) (PGM_hNo2)
   pmet_PGM [chloroplast] + 6.9793e-07 prot_Q9SGC1 [cytosol] -> D-Glucose 1-phosphate [chloroplast]
   Genes: PGM2 [AT1G70730]

34. Phosphoglucomutase (No3) (PGM_hNo3)
   pmet_PGM [chloroplast] + 6.9793e-07 prot_Q9SCY0 [cytosol] -> D-Glucose 1-phosphate [chloroplast]
   Genes: PGM [AT5G51820]